Pathway: Microbial metabolism in diverse environments - Pseudomonas putida NBRC 14164 (part 3 of 3)
KEGG pathway ppun01120
Organism: Pseudomonas putida NBRC 14164 (Prokaryotes > Bacteria > other Gammaproteobacteria > Pseudomonas)
Projected from a reference pathway through KEGG orthologs, so not all of it need apply to this organism.

## Further reactions
myo-Inositol <=> 2,4,6/3,5-Pentahydroxycyclohexanone. myo-Inositol + NAD+ <=> 2,4,6/3,5-Pentahydroxycyclohexanone + NADH + H+ (R01183, EC 1.1.1.18). Catalysed by myo-inositol 2-dehydrogenase / D-chiro-inositol 1-dehydrogenase: idhA (PP4_21500).
(25S)-3-Oxocholest-4-en-26-oyl-CoA <=> 3-Oxocholest-4,24-dien-26-oyl-CoA. (25S)-3-Oxocholest-4-en-26-oyl-CoA + Acceptor <=> 3-Oxocholest-4,24-dien-26-oyl-CoA + Reduced acceptor (R13463, EC 1.3.99.-). Catalysed by 3-oxocholest-4-en-26-oyl-CoA dehydrogenase alpha subunit: PP4_27100; 3-oxocholest-4-en-26-oyl-CoA dehydrogenase beta subunit: PP4_27130.
Pyridoxamine <=> Pyridoxal. Pyridoxamine + H2O + Oxygen <=> Pyridoxal + Ammonia + Hydrogen peroxide (R01710, EC 1.4.3.5). Catalysed by pyridoxamine 5'-phosphate oxidase: pdxH (PP4_10700).
Pyridoxine <=> Pyridoxal. Pyridoxine + Oxygen <=> Pyridoxal + Hydrogen peroxide (R01711, EC 1.4.3.5). Catalysed by pyridoxamine 5'-phosphate oxidase: pdxH.
L-Homoserine <=> O-Phospho-L-homoserine. ATP + L-Homoserine <=> ADP + O-Phospho-L-homoserine (R01771, EC 2.7.1.39). Catalysed by homoserine kinase type II: thrB (PP4_01130).
O-Phospho-L-homoserine <=> L-Threonine. O-Phospho-L-homoserine + H2O <=> L-Threonine + Orthophosphate (R01466, EC 4.2.3.1). Catalysed by threonine synthase: thrC (PP4_42400).
L-Threonine <=> Glycine. L-Threonine <=> Glycine + Acetaldehyde (R00751, EC 4.1.2.48). Catalysed by threonine aldolase: ltaE (PP4_03480).
L-Homoserine <=> L-Aspartate 4-semialdehyde. L-Homoserine + NAD+ <=> L-Aspartate 4-semialdehyde + NADH + H+ (R01773, EC 1.1.1.3). Catalysed by homoserine dehydrogenase: hom (PP4_42410).
L-Homoserine <=> L-Aspartate 4-semialdehyde. L-Homoserine + NADP+ <=> L-Aspartate 4-semialdehyde + NADPH + H+ (R01775, EC 1.1.1.3). Catalysed by homoserine dehydrogenase: hom.
L-Homoserine <=> O-Succinyl-L-homoserine. Succinyl-CoA + L-Homoserine <=> CoA + O-Succinyl-L-homoserine (R01777, EC 2.3.1.46). Catalysed by homoserine O-acetyltransferase/O-succinyltransferase: metX (PP4_51620).
Androstenedione <=> Androsta-1,4-diene-3,17-dione. Androstenedione + Acceptor <=> Androsta-1,4-diene-3,17-dione + Reduced acceptor (R09884, EC 1.3.99.4). Catalysed by 3-oxosteroid 1-dehydrogenase: kstD3 (PP4_27200).
Androsta-1,4-diene-3,17-dione <=> 9alpha-Hydroxyandrosta-1,4-diene-3,17-dione. Androsta-1,4-diene-3,17-dione + 2 Reduced ferredoxin + 2 H+ + Oxygen <=> 9alpha-Hydroxyandrosta-1,4-diene-3,17-dione + 2 Oxidized ferredoxin + H2O (R09860, EC 1.14.15.30). Catalysed by 3-ketosteroid 9alpha-monooxygenase subunit A: kshA (PP4_26740); 3-ketosteroid 9alpha-monooxygenase subunit B: kshB (PP4_27180).
3-Hydroxy-9,10-secoandrosta-1,3,5(10)-triene-9,17-dione <=> 3,4-Dihydroxy-9,10-secoandrosta-1,3,5(10)-triene-9,17-dione. 3-Hydroxy-9,10-secoandrosta-1,3,5(10)-triene-9,17-dione + Reduced FMN + Oxygen <=> 3,4-Dihydroxy-9,10-secoandrosta-1,3,5(10)-triene-9,17-dione + FMN + H2O (R09819, EC 1.14.14.12). Catalysed by 3-hydroxy-9,10-secoandrosta-1,3,5(10)-triene-9,17-dione monooxygenase: PP4_27210.
3,4-Dihydroxy-9,10-secoandrosta-1,3,5(10)-triene-9,17-dione <=> 3-Hydroxy-5,9,17-trioxo-4,5:9,10-disecoandrosta-1(10),2-dien-4-oate. 3,4-Dihydroxy-9,10-secoandrosta-1,3,5(10)-triene-9,17-dione + Oxygen <=> 3-Hydroxy-5,9,17-trioxo-4,5:9,10-disecoandrosta-1(10),2-dien-4-oate (R04597, EC 1.13.11.25). Catalysed by 3,4-dihydroxy-9,10-secoandrosta-1,3,5(10)-triene-9,17-dione 4,5-dioxygenase: PP4_26930.
Links 3-Hydroxy-5,9,17-trioxo-4,5:9,10-disecoandrosta-1(10),2-dien-4-oate and 3-[(3aS,4S,7aS)-7a-Methyl-1,5-dioxo-octahydro-1H-inden-4-yl]propanoate. 3-Hydroxy-5,9,17-trioxo-4,5:9,10-disecoandrosta-1(10),2-dien-4-oate + H2O <=> 3-[(3aS,4S,7aS)-7a-Methyl-1,5-dioxo-octahydro-1H-inden-4-yl]propanoate + (2Z,4Z)-2-Hydroxyhexa-2,4-dienoate (R09883, EC 3.7.1.17). Catalysed by 4,5:9,10-diseco-3-hydroxy-5,9,17-trioxoandrosta-1(10),2-diene-4-oate hydrolase: mhpC (PP4_27040).
3-[(3aS,4S,7aS)-7a-Methyl-1,5-dioxo-octahydro-1H-inden-4-yl]propanoate <=> 3-[(3aS,4S,7aS)-7a-Methyl-1,5-dioxo-octahydro-1H-inden-4-yl]propanoyl-CoA. ATP + 3-[(3aS,4S,7aS)-7a-Methyl-1,5-dioxo-octahydro-1H-inden-4-yl]propanoate + CoA <=> AMP + Diphosphate + 3-[(3aS,4S,7aS)-7a-Methyl-1,5-dioxo-octahydro-1H-inden-4-yl]propanoyl-CoA (R10769, EC 6.2.1.41). Catalysed by HIP---CoA ligase: PP4_27170.
3-[(3aS,4S,7aS)-7a-Methyl-1,5-dioxo-octahydro-1H-inden-4-yl]propanoyl-CoA <=> 3-[(3aS,4S,5R,7aS)-5-Hydroxy-7a-methyl-1-oxooctahydro-1H-inden-4-yl]propanoyl-CoA (R13475, EC 1.1.-.-). Catalysed by hydroxylacyl dehydrogenase: PP4_26820.
2-Dehydro-3-deoxy-L-rhamnonate <=> 2,4-Diketo-3-deoxy-L-fuconate. 2-Dehydro-3-deoxy-L-rhamnonate + NAD+ <=> 2,4-Diketo-3-deoxy-L-fuconate + NADH + H+ (R11339, EC 1.1.1.401). Catalysed by 2-dehydro-3-deoxy-L-rhamnonate dehydrogenase (NAD+): PP4_22550.
4-Hydroxyphenylacetate <=> 3,4-Dihydroxyphenylacetate. 4-Hydroxyphenylacetate + Oxygen + NADH + H+ <=> 3,4-Dihydroxyphenylacetate + NAD+ + H2O (R02698, EC 1.14.14.9). Catalysed by 4-hydroxyphenylacetate 3-monooxygenase: PP4_18910.
N-Succinyl-LL-2,6-diaminoheptanedioate <=> LL-2,6-Diaminoheptanedioate. N-Succinyl-LL-2,6-diaminoheptanedioate + H2O <=> Succinate + LL-2,6-Diaminoheptanedioate (R02734, EC 3.5.1.18). Catalysed by succinyl-diaminopimelate desuccinylase: dapE (PP4_41880).
LL-2,6-Diaminoheptanedioate <=> meso-2,6-Diaminoheptanedioate (R02735, EC 5.1.1.7). Catalysed by diaminopimelate epimerase: dapF (PP4_53030).
meso-2,6-Diaminoheptanedioate <=> L-Lysine. meso-2,6-Diaminoheptanedioate <=> L-Lysine + CO2 (R00451, EC 4.1.1.20). Catalysed by diaminopimelate decarboxylase: lysA (PP4_37720), lysA (PP4_53020).
Vanillate <=> 3,4-Dihydroxybenzoate. Vanillate + Oxygen + NADH + H+ <=> 3,4-Dihydroxybenzoate + NAD+ + H2O + Formaldehyde (R05274, EC 1.14.13.82). Catalysed by vanillate monooxygenase: vanA (PP4_20850); vanillate monooxygenase ferredoxin subunit: vanB (PP4_20840).
L-Fuculose 1-phosphate <=> (S)-Lactaldehyde + Glycerone phosphate. L-Fuculose 1-phosphate <=> Glycerone phosphate + (S)-Lactaldehyde (R02262, EC 4.1.2.17). Catalysed by L-fuculose-phosphate aldolase: PP4_37980.
D-Fructose <=> D-Fructose 1-phosphate. Protein N(pi)-phospho-L-histidine + D-Fructose <=> Protein histidine + D-Fructose 1-phosphate (R03232, EC 2.7.1.202). Catalysed by fructose PTS system EIIBC or EIIC component: fruA (PP4_44880).
2-Carboxy-2,5-dihydro-5-oxofuran-2-acetate <=> 3-Carboxy-cis,cis-muconate (R03307, EC 5.5.1.2). Catalysed by 3-carboxy-cis,cis-muconate cycloisomerase: pcaB (PP4_09270).
2-Carboxy-2,5-dihydro-5-oxofuran-2-acetate <=> 2-Oxo-2,3-dihydrofuran-5-acetate. 2-Carboxy-2,5-dihydro-5-oxofuran-2-acetate <=> 2-Oxo-2,3-dihydrofuran-5-acetate + CO2 (R03470, EC 4.1.1.44). Catalysed by 4-carboxymuconolactone decarboxylase: pcaC (PP4_09290), PP4_21750, PP4_47710.
3-Hydroxy-3-(4-methylpent-3-en-1-yl)glutaryl-CoA <=> 7-Methyl-3-oxo-6-octenoyl-CoA. 3-Hydroxy-3-(4-methylpent-3-en-1-yl)glutaryl-CoA <=> 7-Methyl-3-oxo-6-octenoyl-CoA + Acetate (R08090, EC 4.1.3.4). Catalysed by hydroxymethylglutaryl-CoA lyase: hmgL (PP4_22920).
7-Methyl-3-oxo-6-octenoyl-CoA <=> 5-Methylhex-4-enoyl-CoA + Acetyl-CoA. 7-Methyl-3-oxo-6-octenoyl-CoA + CoA <=> 5-Methylhex-4-enoyl-CoA + Acetyl-CoA (R08091, EC 2.3.1.16). Catalysed by acetyl-CoA acyltransferase: PP4_26800, PP4_26850, PP4_35740, fadA.
(2E)-5-Methylhexa-2,4-dienoyl-CoA <=> 3-Hydroxy-5-methylhex-4-enoyl-CoA. (2E)-5-Methylhexa-2,4-dienoyl-CoA + H2O <=> 3-Hydroxy-5-methylhex-4-enoyl-CoA (R08093, EC 4.2.1.17). Catalysed by enoyl-CoA hydratase: paaF, dcaE, PP4_35980; 3-hydroxyacyl-CoA dehydrogenase / enoyl-CoA hydratase / 3-hydroxybutyryl-CoA epimerase / enoyl-CoA isomerase: fadB.
3-Hydroxy-5-methylhex-4-enoyl-CoA <=> 5-Methyl-3-oxo-4-hexenoyl-CoA. 3-Hydroxy-5-methylhex-4-enoyl-CoA + NAD+ <=> 5-Methyl-3-oxo-4-hexenoyl-CoA + NADH + H+ (R08094, EC 1.1.1.35). Catalysed by 3-hydroxyacyl-CoA dehydrogenase / enoyl-CoA hydratase / 3-hydroxybutyryl-CoA epimerase / enoyl-CoA isomerase: fadB.
5-Methyl-3-oxo-4-hexenoyl-CoA <=> 3-Methylcrotonyl-CoA. 5-Methyl-3-oxo-4-hexenoyl-CoA + CoA <=> 3-Methylcrotonyl-CoA + Acetyl-CoA (R08095, EC 2.3.1.16). Catalysed by acetyl-CoA acyltransferase: PP4_26800, PP4_26850, PP4_35740, fadA.
(S)-Mandelate <=> (R)-Mandelate (R03791, EC 5.1.2.2). Catalysed by mandelate racemase: PP4_48100.
(S)-4-Hydroxymandelate <=> 4-Hydroxyphenylglyoxylate. (S)-4-Hydroxymandelate + Acceptor <=> 4-Hydroxyphenylglyoxylate + Reduced acceptor (R04160, EC 1.1.99.31). Catalysed by (S)-mandelate dehydrogenase: PP4_48090.
4-Hydroxyphenylglyoxylate <=> 4-Hydroxybenzaldehyde. 4-Hydroxyphenylglyoxylate <=> 4-Hydroxybenzaldehyde + CO2 (R02672, EC 4.1.1.7). Catalysed by benzoylformate decarboxylase: mdlC (PP4_20780), mdlC (PP4_48080).
(S)-4-Hydroxymandelate <=> (R)-4-Hydroxymandelate (R04161, EC 5.1.2.2). Catalysed by mandelate racemase: PP4_48100.
2-Chloromaleylacetate <=> 2-Maleylacetate. 2-Chloromaleylacetate + NADH <=> 2-Maleylacetate + NAD+ + Cl- (R05355, EC 1.3.1.32). Catalysed by maleylacetate reductase: macA.
2-Aminoethylphosphonate <=> Phosphonoacetaldehyde. 2-Aminoethylphosphonate + Pyruvate <=> Phosphonoacetaldehyde + L-Alanine (R04152, EC 2.6.1.37). Catalysed by 2-aminoethylphosphonate-pyruvate transaminase: phnW (PP4_36060).
O-Phospho-L-serine <=> 3-Phosphonooxypyruvate. O-Phospho-L-serine + 2-Oxoglutarate <=> 3-Phosphonooxypyruvate + L-Glutamate (R04173, EC 2.6.1.52). Catalysed by phosphoserine aminotransferase: serC (PP4_40030).
2,3,4,5-Tetrahydrodipicolinate <=> (2S,4S)-4-Hydroxy-2,3,4,5-tetrahydrodipicolinate. 2,3,4,5-Tetrahydrodipicolinate + NAD+ + H2O <=> (2S,4S)-4-Hydroxy-2,3,4,5-tetrahydrodipicolinate + NADH + H+ (R04198, EC 1.17.1.8). Catalysed by 4-hydroxy-tetrahydrodipicolinate reductase: dapB (PP4_47060).
2,3,4,5-Tetrahydrodipicolinate <=> (2S,4S)-4-Hydroxy-2,3,4,5-tetrahydrodipicolinate. 2,3,4,5-Tetrahydrodipicolinate + NADP+ + H2O <=> (2S,4S)-4-Hydroxy-2,3,4,5-tetrahydrodipicolinate + NADPH + H+ (R04199, EC 1.17.1.8). Catalysed by 4-hydroxy-tetrahydrodipicolinate reductase: dapB.
3-Chloro-cis,cis-muconate <=> Protoanemonin. 3-Chloro-cis,cis-muconate <=> Protoanemonin + Hydrochloric acid + CO2 (R05390, EC 5.5.1.1). Catalysed by muconate cycloisomerase: catB.
2-Bromomaleylacetate <=> 2-Maleylacetate. 2-Bromomaleylacetate + NADH + H+ <=> 2-Maleylacetate + NAD+ + Bromide (R07781, EC 1.3.1.32). Catalysed by maleylacetate reductase: macA.
2,3,4,5-Tetrahydrodipicolinate <=> N-Succinyl-2-L-amino-6-oxoheptanedioate. Succinyl-CoA + 2,3,4,5-Tetrahydrodipicolinate + H2O <=> CoA + N-Succinyl-2-L-amino-6-oxoheptanedioate (R04365, EC 2.3.1.117). Catalysed by 2,3,4,5-tetrahydropyridine-2,6-dicarboxylate N-succinyltransferase: dapD (PP4_41830).
N-Succinyl-LL-2,6-diaminoheptanedioate <=> N-Succinyl-2-L-amino-6-oxoheptanedioate. N-Succinyl-LL-2,6-diaminoheptanedioate + 2-Oxoglutarate <=> N-Succinyl-2-L-amino-6-oxoheptanedioate + L-Glutamate (R04475, EC 2.6.1.17). Catalysed by acetylornithine/N-succinyldiaminopimelate aminotransferase: PP4_04030; N-succinyldiaminopimelate aminotransferase: PP4_41790.
(1E,3E)-4-Hydroxybuta-1,3-diene-1,2,4-tricarboxylate <=> (1E)-4-Oxobut-1-ene-1,2,4-tricarboxylate. (1E)-4-Oxobut-1-ene-1,2,4-tricarboxylate <=> (1E,3E)-4-Hydroxybuta-1,3-diene-1,2,4-tricarboxylate (R07839, EC 5.3.2.8). Catalysed by 4-oxalomesaconate tautomerase: PP4_26410.
Ethanol <=> Acetaldehyde. Ethanol + 2 Ferricytochrome c <=> 2 Ferrocytochrome c + Acetaldehyde + 2 H+ (R05198, EC 1.1.2.8). Catalysed by alcohol dehydrogenase (cytochrome c): pedH (PP4_31590), pedE (PP4_31640).
2-Chloroethanol <=> Chloroacetaldehyde. 2-Chloroethanol + 2 Ferricytochrome c <=> Chloroacetaldehyde + 2 Ferrocytochrome c + 2 H+ (R05285, EC 1.1.2.8). Catalysed by alcohol dehydrogenase (cytochrome c): pedH, pedE.
Chloroacetaldehyde <=> Chloroacetic acid. Chloroacetaldehyde + NAD+ + H2O <=> Chloroacetic acid + NADH + H+ (R05286, EC 1.2.1.3). Catalysed by aldehyde dehydrogenase (NAD+): yfmT, PP4_21020, PP4_48050.
4-Methylmuconolactone <=> 3-Methyl-cis,cis-hexadienedioate (R05300, EC 5.5.1.1). Catalysed by muconate cycloisomerase: catB.
trans-3-Chloro-2-propene-1-ol <=> trans-3-Chloroallyl aldehyde. trans-3-Chloro-2-propene-1-ol + NAD+ <=> trans-3-Chloroallyl aldehyde + NADH + H+ (R05233, EC 1.1.1.1). Catalysed by S-(hydroxymethyl)glutathione dehydrogenase / alcohol dehydrogenase: adhC; alcohol dehydrogenase, propanol-preferring: adhP.
trans-3-Chloroallyl aldehyde <=> trans-3-Chloroacrylic acid. trans-3-Chloroallyl aldehyde + H2O <=> trans-3-Chloroacrylic acid + 2 H+ (R05237, EC 1.2.1.3). Catalysed by aldehyde dehydrogenase (NAD+): yfmT, PP4_21020, PP4_48050.
cis-3-Chloro-2-propene-1-ol <=> cis-3-Chloroallyl aldehyde. cis-3-Chloro-2-propene-1-ol + NAD+ <=> cis-3-Chloroallyl aldehyde + NADH + H+ (R05234, EC 1.1.1.1). Catalysed by S-(hydroxymethyl)glutathione dehydrogenase / alcohol dehydrogenase: adhC; alcohol dehydrogenase, propanol-preferring: adhP.
cis-3-Chloroallyl aldehyde <=> cis-3-Chloroacrylic acid. cis-3-Chloroallyl aldehyde + H2O <=> cis-3-Chloroacrylic acid + 2 H+ (R05238, EC 1.2.1.3). Catalysed by aldehyde dehydrogenase (NAD+): yfmT, PP4_21020, PP4_48050.
Phenylacetaldehyde <=> Phenylacetic acid. Phenylacetaldehyde + NAD+ + H2O <=> Phenylacetic acid + NADH + H+ (R02536, EC 1.2.1.39). Catalysed by phenylacetaldehyde dehydrogenase: feaB (PP4_18840), peaE (PP4_23950), peaE (PP4_31370).
Benzoylacetyl-CoA <=> Benzoyl-CoA. Benzoylacetyl-CoA + CoA <=> Benzoyl-CoA + Acetyl-CoA (R05506, EC 2.3.1.16). Catalysed by acetyl-CoA acyltransferase: PP4_26800, PP4_26850, PP4_35740, fadA.
3-(3-Hydroxyphenyl)propanoic acid <=> 3-(2,3-Dihydroxyphenyl)propanoate. 3-(3-Hydroxyphenyl)propanoic acid + Oxygen + NADH + H+ <=> 3-(2,3-Dihydroxyphenyl)propanoate + H2O + NAD+ (R06786, EC 1.14.13.127). Catalysed by 3-(3-hydroxy-phenyl)propionate hydroxylase: PP4_19460.
4-Chlorocatechol <=> 3-Chloro-cis,cis-muconate. 4-Chlorocatechol + Oxygen <=> 3-Chloro-cis,cis-muconate (R04258, EC 1.13.11.1). Catalysed by catechol 1,2-dioxygenase: catA, catA2.
Trimethylamine N-oxide <=> Trimethylamine. Trimethylamine + NADPH + H+ + Oxygen <=> Trimethylamine N-oxide + NADP+ + H2O (R05623, EC 1.14.13.148). Catalysed by trimethylamine monooxygenase: PP4_21860.
(R)-Mandelamide <=> (R)-Mandelate. (R)-Mandelamide + H2O <=> (R)-Mandelate + Ammonia (R05783, EC 3.5.1.86). Catalysed by mandelamide amidase: gatA (PP4_48060).
2,5-Dichloro-4-oxohex-2-enedioate <=> 2-Chloro-3-oxoadipate. 2,5-Dichloro-4-oxohex-2-enedioate + 2 NADH + 2 H+ <=> 2-Chloro-3-oxoadipate + Hydrochloric acid + 2 NAD+ (R06848, EC 1.3.1.32). Catalysed by maleylacetate reductase: macA.
1-Hydroxymethylnaphthalene <=> 1-Naphthaldehyde. 1-Hydroxymethylnaphthalene + NAD+ <=> 1-Naphthaldehyde + NADH + H+ (R06917, EC 1.1.1.1). Catalysed by S-(hydroxymethyl)glutathione dehydrogenase / alcohol dehydrogenase: adhC; alcohol dehydrogenase, propanol-preferring: adhP.
(2-Naphthyl)methanol <=> 2-Naphthaldehyde. (2-Naphthyl)methanol + NAD+ <=> 2-Naphthaldehyde + NADH + H+ (R06927, EC 1.1.1.1). Catalysed by S-(hydroxymethyl)glutathione dehydrogenase / alcohol dehydrogenase: adhC; alcohol dehydrogenase, propanol-preferring: adhP.
2-Phenylacetamide <=> Phenylacetic acid. 2-Phenylacetamide + H2O <=> Phenylacetic acid + Ammonia (R02540, EC 3.5.1.4). Catalysed by amidase: PP4_24780, PP4_27220, PP4_28770.
Phenylacetonitrile <=> Phenylacetic acid. Phenylacetonitrile + 2 H2O <=> Phenylacetic acid + Ammonia (R07855, EC 3.5.5.1). Catalysed by nitrilase: PP4_48150.
(S)-Mandelate <=> alpha-Oxo-benzeneacetic acid. (S)-Mandelate + FMN <=> alpha-Oxo-benzeneacetic acid + Reduced FMN (R07664, EC 1.1.99.31). Catalysed by (S)-mandelate dehydrogenase: PP4_48090.
alpha-Oxo-benzeneacetic acid <=> Benzaldehyde. alpha-Oxo-benzeneacetic acid <=> Benzaldehyde + CO2 (R01764, EC 4.1.1.7). Catalysed by benzoylformate decarboxylase: mdlC.
Benzonitrile <=> Benzoate. Benzonitrile + 2 H2O <=> Benzoate + Ammonia (R05591, EC 3.5.5.1). Catalysed by nitrilase: PP4_48150.
Benzamide <=> Benzoate. Benzamide + H2O <=> Benzoate + Ammonia (R05590, EC 3.5.1.4). Catalysed by amidase: PP4_24780, PP4_27220, PP4_28770.
Trinitrotoluene <=> 4-Hydroxylamino-2,6-dinitrotoluene. Trinitrotoluene + 2 NADPH + 2 H+ <=> 4-Hydroxylamino-2,6-dinitrotoluene + 2 NADP+ + H2O (R08014, EC 1.-.-.-). Catalysed by nitroreductase / dihydropteridine reductase: nfnB (PP4_33700); N-ethylmaleimide reductase: nemA (PP4_25490), PP4_26990.
Trinitrotoluene <=> 4-Hydroxylamino-2,6-dinitrotoluene. Trinitrotoluene + 2 NADH + 2 H+ <=> 4-Hydroxylamino-2,6-dinitrotoluene + 2 NAD+ + H2O (R08017, EC 1.-.-.-). Catalysed by nitroreductase / dihydropteridine reductase: nfnB; N-ethylmaleimide reductase: nemA, PP4_26990.
Trinitrotoluene <=> 2-Hydroxylamino-4,6-dinitrotoluene. Trinitrotoluene + 2 NADH + 2 H+ <=> 2-Hydroxylamino-4,6-dinitrotoluene + 2 NAD+ + H2O (R08042, EC 1.-.-.-). Catalysed by nitroreductase / dihydropteridine reductase: nfnB; N-ethylmaleimide reductase: nemA, PP4_26990.
2-Fluorobenzoate <=> 2-Fluorocyclohexadiene-cis,cis-1,2-diol-1-carboxylate. 2-Fluorobenzoate + NADH + H+ + Oxygen <=> 2-Fluorocyclohexadiene-cis,cis-1,2-diol-1-carboxylate + NAD+ (R08100, EC 1.14.12.10). Catalysed by benzoate/toluate 1,2-dioxygenase subunit alpha: benA; benzoate/toluate 1,2-dioxygenase subunit beta: benB; benzoate/toluate 1,2-dioxygenase reductase component: benC.
2-Fluorobenzoate <=> 6-Fluorocyclohexadiene-cis,cis-1,2-diol-1-carboxylate. 2-Fluorobenzoate + NADH + H+ + Oxygen <=> 6-Fluorocyclohexadiene-cis,cis-1,2-diol-1-carboxylate + NAD+ (R08101, EC 1.14.12.10). Catalysed by benzoate/toluate 1,2-dioxygenase subunit alpha: benA; benzoate/toluate 1,2-dioxygenase subunit beta: benB; benzoate/toluate 1,2-dioxygenase reductase component: benC.
3-Fluorocatechol <=> 2-Fluoro-cis,cis-muconate. 3-Fluorocatechol + Oxygen <=> 2-Fluoro-cis,cis-muconate (R08114, EC 1.13.11.1). Catalysed by catechol 1,2-dioxygenase: catA, catA2.
4-Fluorocatechol <=> 3-Fluoro-cis,cis-muconate. 4-Fluorocatechol + Oxygen <=> 3-Fluoro-cis,cis-muconate (R08115, EC 1.13.11.1). Catalysed by catechol 1,2-dioxygenase: catA, catA2.
3-Fluoro-cis,cis-muconate <=> 4-Fluoromuconolactone (R08116, EC 5.5.1.1). Catalysed by muconate cycloisomerase: catB.
3-Fluorobenzoate <=> 3-Fluorocyclohexadiene-cis,cis-1,2-diol-1-carboxylate. 3-Fluorobenzoate + NADH + Oxygen + H+ <=> 3-Fluorocyclohexadiene-cis,cis-1,2-diol-1-carboxylate + NAD+ (R08108, EC 1.14.12.10). Catalysed by benzoate/toluate 1,2-dioxygenase subunit alpha: benA; benzoate/toluate 1,2-dioxygenase subunit beta: benB; benzoate/toluate 1,2-dioxygenase reductase component: benC.
3-Fluorocyclohexadiene-cis,cis-1,2-diol-1-carboxylate <=> 3-Fluorocatechol. 3-Fluorocyclohexadiene-cis,cis-1,2-diol-1-carboxylate + NAD+ <=> 3-Fluorocatechol + NADH + CO2 + H+ (R08111, EC 1.3.1.25). Catalysed by dihydroxycyclohexadiene carboxylate dehydrogenase: benD.
3-Fluorobenzoate <=> 5-Fluorocyclohexadiene-cis,cis-1,2-diol-1-carboxylate. 3-Fluorobenzoate + NADH + H+ + Oxygen <=> 5-Fluorocyclohexadiene-cis,cis-1,2-diol-1-carboxylate + NAD+ (R08109, EC 1.14.12.10). Catalysed by benzoate/toluate 1,2-dioxygenase subunit alpha: benA; benzoate/toluate 1,2-dioxygenase subunit beta: benB; benzoate/toluate 1,2-dioxygenase reductase component: benC.
5-Fluorocyclohexadiene-cis,cis-1,2-diol-1-carboxylate <=> 4-Fluorocatechol. 5-Fluorocyclohexadiene-cis,cis-1,2-diol-1-carboxylate + NAD+ <=> 4-Fluorocatechol + NADH + CO2 + H+ (R08112, EC 1.3.1.25). Catalysed by dihydroxycyclohexadiene carboxylate dehydrogenase: benD.
4-Fluorobenzoate <=> 4-Fluorocyclohexadiene-cis,cis-1,2-diol-1-carboxylate. 4-Fluorobenzoate + NADH + H+ + Oxygen <=> 4-Fluorocyclohexadiene-cis,cis-1,2-diol-1-carboxylate + NAD+ (R08110, EC 1.14.12.10). Catalysed by benzoate/toluate 1,2-dioxygenase subunit alpha: benA; benzoate/toluate 1,2-dioxygenase subunit beta: benB; benzoate/toluate 1,2-dioxygenase reductase component: benC.
4-Fluorocyclohexadiene-cis,cis-1,2-diol-1-carboxylate <=> 4-Fluorocatechol. 4-Fluorocyclohexadiene-cis,cis-1,2-diol-1-carboxylate + NAD+ <=> 4-Fluorocatechol + NADH + CO2 + H+ (R08113, EC 1.3.1.25). Catalysed by dihydroxycyclohexadiene carboxylate dehydrogenase: benD.
L-Fuconate <=> 2-Dehydro-3-deoxy-L-fuconate. L-Fuconate <=> 2-Dehydro-3-deoxy-L-fuconate + H2O (R03688, EC 4.2.1.68). Catalysed by L-fuconate dehydratase: PP4_29860.
Tetrachlorocatechol <=> Tetrachloro-cis,cis-muconate. Tetrachlorocatechol + Oxygen <=> Tetrachloro-cis,cis-muconate (R09134, EC 1.13.11.1). Catalysed by catechol 1,2-dioxygenase: catA, catA2.
2,3,5-Trichloromaleylacetate <=> 2,4-Dichloro-3-oxoadipate. 2,3,5-Trichloromaleylacetate + 2 NADH + 2 H+ <=> 2,4-Dichloro-3-oxoadipate + 2 NAD+ + Hydrochloric acid (R09137, EC 1.3.1.32). Catalysed by maleylacetate reductase: macA.
2,3,5-Trichloromaleylacetate <=> 2,4-Dichloro-3-oxoadipate. 2,3,5-Trichloromaleylacetate + 2 NADPH + 2 H+ <=> 2,4-Dichloro-3-oxoadipate + 2 NADP+ + Hydrochloric acid (R09138, EC 1.3.1.32). Catalysed by maleylacetate reductase: macA.
2-Chloro-5-methylmaleylacetate <=> 5-Methylmaleylacetate. 2-Chloro-5-methylmaleylacetate + NADH + H+ <=> 5-Methylmaleylacetate + NAD+ + Hydrochloric acid (R09223, EC 1.3.1.32). Catalysed by maleylacetate reductase: macA.
5-Methylmaleylacetate <=> 2-Methyl-3-oxoadipate. 5-Methylmaleylacetate + NADH + H+ <=> 2-Methyl-3-oxoadipate + NAD+ (R09224, EC 1.3.1.32). Catalysed by maleylacetate reductase: macA.
Gallate <=> (1E)-4-Oxobut-1-ene-1,2,4-tricarboxylate. Gallate + Oxygen <=> (1E)-4-Oxobut-1-ene-1,2,4-tricarboxylate (R09565, EC 1.13.11.57). Catalysed by gallate dioxygenase: PP4_26450.
Ethanol <=> Acetaldehyde. Ethanol + Ubiquinone <=> Acetaldehyde + Ubiquinol (R09479, EC 1.1.5.5). Catalysed by alcohol dehydrogenase (quinone), cytochrome c subunit: PP4_22070, gadA.
1D-chiro-Inositol <=> 1-Keto-D-chiro-inositol. 1D-chiro-Inositol + NAD+ <=> 1-Keto-D-chiro-inositol + NADH + H+ (R09951, EC 1.1.1.369). Catalysed by myo-inositol 2-dehydrogenase / D-chiro-inositol 1-dehydrogenase: idhA.
5alpha-Androstane-3,17-dione <=> Androstenedione. 5alpha-Androstane-3,17-dione + Acceptor <=> Androstenedione + Reduced acceptor (R01834, EC 1.3.99.5). Catalysed by 3-oxo-5alpha-steroid 4-dehydrogenase: PP4_27190.
Methanesulfonic acid <=> Sulfite. Methanesulfonic acid + Reduced FMN + Oxygen <=> FMN + Sulfite + H2O + Formaldehyde (R10206, EC 1.14.14.34, 1.14.14.5). Catalysed by FMN reductase: ssuE (PP4_02550), PP4_20580; alkanesulfonate monooxygenase: ssuD (PP4_02570), PP4_28120, PP4_33170, PP4_33210, PP4_33260, PP4_33320.
3,24-Dioxocholest-4-en-26-oyl-CoA <=> 3-Oxochol-4-en-24-oyl-CoA. 3,24-Dioxocholest-4-en-26-oyl-CoA + CoA <=> 3-Oxochol-4-en-24-oyl-CoA + Propanoyl-CoA (R13467, EC 2.3.1.16). Catalysed by acetyl-CoA acyltransferase: PP4_26800, PP4_26850, PP4_35740, fadA.
3,22-Dioxochol-4-en-24-oyl-CoA <=> 3-Oxopregnene-20-carboxyl-CoA. 3,22-Dioxochol-4-en-24-oyl-CoA + CoA <=> 3-Oxopregnene-20-carboxyl-CoA + Acetyl-CoA (R13471, EC 2.3.1.16). Catalysed by acetyl-CoA acyltransferase: PP4_26800, PP4_26850, PP4_35740, fadA.
3-Oxo-4,17-pregnadiene-20-carboxyl-CoA <=> 17-Hydroxy-3-oxo-4-pregnene-20-carboxyl-CoA. 3-Oxo-4,17-pregnadiene-20-carboxyl-CoA + H2O <=> 17-Hydroxy-3-oxo-4-pregnene-20-carboxyl-CoA (R13473, EC 4.2.1.-). Catalysed by 3-oxo-4,17-pregnadiene-20-carboxyl-CoA hydratase alpha subunit: PP4_27140; 3-oxo-4,17-pregnadiene-20-carboxyl-CoA hydratase beta subunit: PP4_27120.
17-Hydroxy-3-oxo-4-pregnene-20-carboxyl-CoA <=> Androstenedione. 17-Hydroxy-3-oxo-4-pregnene-20-carboxyl-CoA <=> Androstenedione + Propanoyl-CoA (R13474, EC 4.1.3.-). Catalysed by 17-hydroxy-3-oxo-4-pregnene-20-carboxyl-CoA lyase: PP4_27110.
(2E)-3-[(3aS,4S,5R,7aS)-5-Hydroxy-7a-methyl-1-oxooctahydro-1H-inden-4-yl]prop-2-enoyl-CoA <=> 3-[(3aS,4S,5R,7aS)-5-Hydroxy-7a-methyl-1-oxooctahydro-1H-inden-4-yl]-3-hydroxypropanoyl-CoA. (2E)-3-[(3aS,4S,5R,7aS)-5-Hydroxy-7a-methyl-1-oxooctahydro-1H-inden-4-yl]prop-2-enoyl-CoA + H2O <=> 3-[(3aS,4S,5R,7aS)-5-Hydroxy-7a-methyl-1-oxooctahydro-1H-inden-4-yl]-3-hydroxypropanoyl-CoA (R13477, EC 4.2.1.-). Catalysed by enoyl-CoA hydratase: PP4_26810.
3-[(3aS,4S,5R,7aS)-5-Hydroxy-7a-methyl-1-oxooctahydro-1H-inden-4-yl]-3-oxopropanoyl-CoA <=> (3aS,4S,5R,7aS)-5-Hydroxy-7a-methyl-1-oxooctahydro-1H-indene-4-carboxyl-CoA + Acetyl-CoA. 3-[(3aS,4S,5R,7aS)-5-Hydroxy-7a-methyl-1-oxooctahydro-1H-inden-4-yl]-3-oxopropanoyl-CoA + CoA <=> (3aS,4S,5R,7aS)-5-Hydroxy-7a-methyl-1-oxooctahydro-1H-indene-4-carboxyl-CoA + Acetyl-CoA (R13479, EC 2.3.1.16). Catalysed by acetyl-CoA acyltransferase: PP4_26800, PP4_26850, PP4_35740, fadA.
(3aS,4S,5R,7aS)-5-Hydroxy-7a-methyl-1-oxooctahydro-1H-indene-4-carboxyl-CoA <=> (7aS)-7a-Methyl-1,5-dioxo-2,3,5,6,7,7a-hexahydro-1H-indene-4-carboxyl-CoA (R13480). Catalysed by hydroxylacyl dehydrogenase: PP4_26820; acyl-CoA dehydrogenase: PP4_26890.
(3R)-2-(2-carboxyethyl)-3-methyl-6-oxocyclohex-1-ene-1-carboxyl-CoA <=> 9-Carboxy-6-methyl-3,7-dioxononanoyl-CoA. (3R)-2-(2-carboxyethyl)-3-methyl-6-oxocyclohex-1-ene-1-carboxyl-CoA + H2O <=> 9-Carboxy-6-methyl-3,7-dioxononanoyl-CoA (R13482, EC 4.1.-.-). Catalysed by COCHEA-CoA hydrolase alpha subunit: PP4_26920; COCHEA-CoA hydrolase beta subunit: PP4_26910.
9-Carboxy-6-methyl-3,7-dioxononanoyl-CoA <=> 7-Carboxy-4-methyl-5-oxoheptanoyl-CoA. 9-Carboxy-6-methyl-3,7-dioxononanoyl-CoA + CoA <=> 7-Carboxy-4-methyl-5-oxoheptanoyl-CoA + Acetyl-CoA (R13483, EC 2.3.1.16). Catalysed by acetyl-CoA acyltransferase: PP4_26800, PP4_26850, PP4_35740, fadA.
Guanidine <=> Carboxyguanidine. ATP + Guanidine + HCO3- <=> ADP + Orthophosphate + Carboxyguanidine (R13626, EC 6.3.4.26). Catalysed by urea/guanidine carboxylase: PP4_28990.

## Other genes on the map
fdx (PP4_44280): 2Fe-2S ferredoxin [K04755]
PP4_36350: putative sulfonate monooxygenase [K17228; EC 1.14.14.35]
PP4_26840: putative oxidoreductase [K28225; EC 1.1.-.-]
PP4_26880: putative enoyl-CoA hydratase [K28227; EC 4.1.-.-]
PP4_26870: putative acyl-CoA dehydrogenase [K28230; EC 1.3.99.-]
PP4_26860: putative acyl-CoA dehydrogenase [K28231; EC 1.3.99.-]
PP4_26900: enoyl-CoA hydratase/isomerase family protein [K28232; EC 4.2.1.-]

## Modules complete in this genome
Pentose phosphate pathway (Pentose phosphate cycle) (M00004)
Pentose phosphate pathway, oxidative phase, glucose-6P => ribulose-5P (M00006)
Pentose phosphate pathway, non-oxidative phase, fructose-6P => ribose-5P (M00007)
Entner-Doudoroff pathway, glucose-6P => glyceraldehyde-3P + pyruvate (M00008)
Assimilatory sulfate reduction, sulfate => H2S (M00176)
Homoprotocatechuate degradation, homoprotocatechuate => 2-oxohept-3-enedioate (M00533)
Benzoate degradation, benzoate => catechol / methylbenzoate => methylcatechol (M00551)
Nicotinate degradation, nicotinate => fumarate (M00622)
Catechol ortho-cleavage, catechol => 3-oxoadipate (M00568)
CAM (Crassulacean acid metabolism), dark (M00168)
Lysine degradation, bacteria, L-lysine => glutarate => succinate/acetyl-CoA (M00957)
Lysine degradation, bacteria, L-lysine => D-lysine => succinate (M00960)
Methylcitrate cycle (M00982)
